Biotin metabolism in Helicobacter pylori Hp P 26
Subsystem of AGORA2 Helicobacter pylori Hp P 26, a genome-scale metabolic model of Helicobacter pylori Hp P 26, version 2.01. It holds 8 reactions and 8 genes.
Reactions are grouped by the subsystem they have in other AGORA2 strains.

1. 8-amino-7-oxononanoate synthase, EC 2.3.1.47
   L-alanine + H+ + Pimeloyl-CoA ⇌ 8-Amino-7-oxononanoate + CO2 + CoA  (cytoplasm)
   MetaNetX MNXR733

2. adenosylmethionine-8-amino-7-oxononanoate transaminase, EC 2.6.1.62
   8-Amino-7-oxononanoate + S-Adenosyl-L-methionine ⇌ S-Adenosyl-4-methylthio-2-oxobutanoate + 7,8-Diaminononanoate  (cytoplasm)
   Genes: 992085.3.1645.peg
   MetaNetX MNXR700

3. dethiobiotin synthase, EC 6.3.3.3
   ATP + CO2 + 7,8-Diaminononanoate → ADP + Dethiobiotin + 3 H+ + phosphate  (cytoplasm)
   Genes: 992085.3.109.peg
   MetaNetX MNXR1455

4. Biotin synthase, EC 2.8.1.6
   S-Adenosyl-L-methionine + Dethiobiotin + Sulfur → Biotin + 5-Deoxyadenosine + H+ + L-methionine  (cytoplasm)
   Genes: 992085.3.3.peg
   MetaNetX MNXR81823

5. Biotin sulfoxide reductase, EC 1.-.-.-
   d-biotin d-sulfoxide + H+ + NADH → Biotin + H2O + NAD+  (cytoplasm)
   Genes: AYS55_RS03245 or WP_000028244.1
   MetaNetX MNXR26767

6. Biotin sulfoxide reductase, EC 1.-.-.-
   d-biotin d-sulfoxide + H+ + NADPH → Biotin + H2O + NADP+  (cytoplasm)
   Genes: WP_000028244.1 or AYS55_RS03245
   MetaNetX MNXR26768

7. biotin-carboxyl-carrier-protein:carbon-dioxide ligase (ADP-forming)
   Holocarboxylase (biotin covalent bound to Lys residue of apoC) + ATP + Bicarbonate → ADP + Carboxybiotin-carboxyl-carrier protein + H+ + phosphate  (cytoplasm)
   Genes: AYS55_RS03425 and unknown genes and AYS55_RS03430

8. Malonyl-CoA methyltransferase BioC, EC 2.1.1.197
   S-Adenosyl-L-methionine + Malonyl-CoA → S-Adenosyl-L-homocysteine + Malonyl-CoA methyl ester  (cytoplasm)
   Genes: 992085.3.902_2.peg